# Phosphatidylcholine Biosynthesis PC(24:0/15:0) (SMP0131311, PW132979)

Organism: Mus musculus
Category: Metabolite Pathway / Metabolic
Propagated by homology from PW015871

## Description
Phosphatidylcholines (PC) are a class of phospholipids that incorporate a phosphocholine headgroup into a diacylglycerol backbone. They are the most abundant phospholipid in eukaryotic cell membranes and has both structural and signalling roles. In eukaryotes, there exist two phosphatidylcholine biosynthesis pathways: the Kennedy pathway and the methylation pathway. The Kennedy pathway begins with the direct phosphorylation of free choline into phosphocholine followed by conversion into CDP-choline and subsequently phosphatidylcholine. It is the major synthesis route in animals. The methylation pathway involves the 3 successive methylations of phosphatidylethanolamine to form phosphatidylcholine. The first reaction of the Kennedy pathway involves the cytosol-localized enzyme choline/ethanolamine kinase catalyzing the conversion of choline into phosphocholine. Second, choline-phosphate cytidylyltransferase, localized to the endoplasmic reticulum membrane, catalyzes the conversion of phosphocholine to CDP-choline. Last, choline/ethanolaminephosphotransferase catalyzes phosphatidylcholine biosynthesis from CDP-choline. It requires either magnesium or manganese ions as cofactors. A parallel Kennedy pathway forms phosphatidylethanolamine from ethanolamine - the only difference being a different enzyme, ethanolamine-phosphate cytidylyltransferase, catalyzing the second step. Phosphatidylethanolamine is also synthesized from phosphatidylserine in the mitochondrial membrane by phosphatidylserine decarboxylase. Phosphatidylethanolamine funnels into the methylation pathway in which phosphatidylethanolamine N-methyltransferase (PEMT) then catalyzes three sequential N-methylation steps to convert phosphatidylethanolamine to phosphatidylcholine. PEMT uses S-adenosyl-L-methionine as a methyl donor.

## Proteins
Ethanolamine-phosphate cytidylyltransferase (Pcyt2, Q922E4); Phosphatidylethanolamine N-methyltransferase (Pemt, Q61907); Phosphatidylethanolamine N-methyltransferase (Pemt, Q8R0I1); Choline-phosphate cytidylyltransferase; Choline/ethanolamine kinase; Choline/EthanolaminePhosphoTransferase

## Genes in the diagram
Chka, Cept1

## Metabolites
Adenosine diphosphate; Adenosine triphosphate; Carbon dioxide; CDP-Choline; CDP-ethanolamine; Choline; Cytidine monophosphate; Cytidine triphosphate; DG(24:0/15:0/0:0); Ethanolamine; Hydrogen Ion; O-Phosphoethanolamine; PC(24:0/15:0); PE(24:0/15:0); PE-NMe(24:0/15:0); PE-NMe2(24:0/15:0); Phosphorylcholine; PS(24:0/15:0); Pyrophosphate; S-Adenosylhomocysteine; S-Adenosylmethionine

## Reactions among these elements
1. Ethanolamine + Adenosine triphosphate => O-Phosphoethanolamine + Adenosine diphosphate + Hydrogen Ion; enzyme: Choline/ethanolamine kinase (Chka)
2. Cytidine triphosphate + O-Phosphoethanolamine => Pyrophosphate + CDP-ethanolamine; enzyme: Ethanolamine-phosphate cytidylyltransferase (Pcyt2)
3. CDP-ethanolamine + DG(24:0/15:0/0:0) => Cytidine monophosphate + PE(24:0/15:0); enzyme: Choline/ethanolaminephosphotransferase
4. S-Adenosylmethionine + PE(24:0/15:0) => S-Adenosylhomocysteine + PE-NMe(24:0/15:0); enzyme: Phosphatidylethanolamine N-methyltransferase
5. PE-NMe(24:0/15:0) + S-Adenosylmethionine => PE-NMe2(24:0/15:0) + S-Adenosylhomocysteine; enzyme: Phosphatidylethanolamine N-methyltransferase
6. S-Adenosylmethionine + PE-NMe2(24:0/15:0) => S-Adenosylhomocysteine + PC(24:0/15:0); enzyme: Phosphatidylethanolamine N-methyltransferase
7. Choline + Adenosine triphosphate => Phosphorylcholine + Adenosine diphosphate; enzyme: Choline/ethanolamine kinase (Chka)
8. Phosphorylcholine + Cytidine triphosphate + Hydrogen Ion => CDP-Choline + Pyrophosphate; enzyme: Choline-phosphate cytidylyltransferase (Pcyt1a)
9. CDP-Choline + DG(24:0/15:0/0:0) => Cytidine monophosphate + Hydrogen Ion + PC(24:0/15:0); enzyme: Choline/ethanolaminephosphotransferase
10. PS(24:0/15:0) => PE(24:0/15:0) + Carbon dioxide; enzyme: Phosphatidylserine decarboxylase

## References
PMID 8307580, PMID 7918629, PMID 9148929, PMID 15489334, PMID 21183079, PMID 9714798, PMID 10706593, PMID 19468303